ARA (lmarmiesse/TIMViz): glutamate-glutamine shuttle
Organism: Arabidopsis thaliana
6 reactions and 14 genes.

1. TRANS-RXN-234
   L-glutamate [chloroplast stroma] → L-glutamate [cytosol]

2. TRANS-RXN-232
   L-glutamate [cytosol] → L-glutamate [mitochondrial lumen]

3. GLUTAMINESYN-RXN, EC 6.3.1.2
   ammonia + L-glutamate + ATP → L-glutamine + ADP + pI  (cytosol)
   Genes: NodGS [AT3G53180] or GQT-2613 or GQT-2612 or GQT-853 or GQT-852 or GSR 1 [AT5G37600] or GSR2 [AT1G66200] or GLN1.3 [AT3G17820] or GLN1;4 [AT5G16570] or GS2 [AT5G35630] or GLN1;5 [AT1G48470] or NodGS [AT3G53180] or GQT-2613 or GQT-2612 or GQT-853 or GQT-852 or GSR 1 [AT5G37600] or GSR2 [AT1G66200] or GLN1.3 [AT3G17820] or GLN1;4 [AT5G16570] or GS2 [AT5G35630] or GLN1;5 [AT1G48470] or NodGS [AT3G53180] or GQT-2613 or GQT-2612 or GQT-853 or GQT-852 or GSR 1 [AT5G37600] or GSR2 [AT1G66200] or GLN1.3 [AT3G17820] or GLN1;4 [AT5G16570] or GS2 [AT5G35630] or GLN1;5 [AT1G48470] or NodGS [AT3G53180] or GQT-2613 or GQT-2612 or GQT-853 or GQT-852 or GSR 1 [AT5G37600] or GSR2 [AT1G66200] or GLN1.3 [AT3G17820] or GLN1;4 [AT5G16570] or GS2 [AT5G35630] or GLN1;5 [AT1G48470] or NodGS [AT3G53180] or GQT-2613 or GQT-2612 or GQT-853 or GQT-852 or GSR 1 [AT5G37600] or GSR2 [AT1G66200] or GLN1.3 [AT3G17820] or GLN1;4 [AT5G16570] or GS2 [AT5G35630] or GLN1;5 [AT1G48470] or NodGS [AT3G53180] or GQT-2613 or GQT-2612 or GQT-853 or GQT-852 or GSR 1 [AT5G37600] or GSR2 [AT1G66200] or GLN1.3 [AT3G17820] or GLN1;4 [AT5G16570] or GS2 [AT5G35630] or GLN1;5 [AT1G48470] or NodGS [AT3G53180] or GQT-2613 or GQT-2612 or GQT-853 or GQT-852 or GSR 1 [AT5G37600] or GSR2 [AT1G66200] or GLN1.3 [AT3G17820] or GLN1;4 [AT5G16570] or GS2 [AT5G35630] or GLN1;5 [AT1G48470]

4. GLUTAMATE-SYNTHASE-FERREDOXIN-RXN, EC 1.4.7.1
   2 H+ + L-glutamine + 2 Reduced-ferredoxins + 2-oxoglutarate → 2 Oxidized-ferredoxins + 2 L-glutamate  (cytosol)
   Genes: GLU2 [AT2G41220] or GQT-2064 or GLU1 [AT5G04140] or GLU2 [AT2G41220] or GQT-2064 or GLU1 [AT5G04140] or GLU2 [AT2G41220] or GQT-2064 or GLU1 [AT5G04140] or GLU2 [AT2G41220] or GQT-2064 or GLU1 [AT5G04140]

5. TRANS-RXN-233
   L-glutamine [cytosol] → L-glutamine [chloroplast stroma]

6. TRANS-RXN-231
   L-glutamine [mitochondrial lumen] → L-glutamine [cytosol]